Generated by homology with MetaCyc database (JunGeng/Microbiota-D3): nucleoside and nucleotide degradation (archaea)
Organism: an organism or community that the file does not name
3 reactions and 2 genes.

1. guanosine phosphorylase, EC 2.4.2.15, 2.4.2.1
   guanosine + phosphate <-> guanine + alpha-D-ribose-1-phosphate  (system)
   Genes: WP_004609472.1

2. adenosine phosphorylase, EC 2.4.2.1
   adenosine + phosphate <-> adenine + alpha-D-ribose-1-phosphate  (system)
   Genes: WP_004609472.1

3. uridine phosphorylase, EC 2.4.2.2, 2.4.2.3
   phosphate + uridine <-> alpha-D-ribose-1-phosphate + uracil  (system)
   Genes: WP_050752823.1